Archaeal Lipids in an organism or community that the file does not name
Subsystem of 07_14_2015_model (marichards/methanococcus), a genome-scale metabolic model of an organism or community that the file does not name. It holds 3 reactions and 1 gene.

reaction | equation | compartment | EC | gene rule | PMID
rxn01213_c0: Dimethylallyl-diphosphate:isopentenyl-diphosphate | Isopentenyldiphosphate + DMAPP <=> PPi + Geranyldiphosphate | cytosol | 2.5.1.1, 2.5.1.10, 2.5.1.29 | mmp0045 and mmp0045 and mmp0045 | -
rxn01466_c0: Geranyl-diphosphate:isopentenyl-diphosphate geranyltrans-transferase | Isopentenyldiphosphate + Geranyldiphosphate <=> PPi + Farnesyldiphosphate | cytosol | 2.5.1.1, 2.5.1.10, 2.5.1.29 | mmp0045 and mmp0045 and mmp0045 | -
rxn01486_c0: trans,trans-Farnesyl-diphosphate:isopentenyl-diphosphate | Isopentenyldiphosphate + Farnesyldiphosphate => PPi + Geranylgeranyl_diphosphate | cytosol | 2.5.1.29 | mmp0045 | -